GCA_000297775.1 (dienerlab/2026_strain_course): glycolysis II (from fructose 6-phosphate)
Organism: an organism or community that the file does not name
14 reactions and 8 genes.

reaction | equation | compartment | EC | gene rule | PMID
rxn00147_c0: ATP:pyruvate,water phosphotransferase | H2O + ATP + Pyruvate => Phosphate + 3 H+ + AMP + Phosphoenolpyruvate | cytosol | 2.7.9.2 | JH815515_1_231 | -
rxn00459_c0: 2-phospho-D-glycerate hydro-lyase (phosphoenolpyruvate-forming) | 2-Phospho-D-glycerate <=> H2O + Phosphoenolpyruvate | cytosol | 4.2.1.11 | JH815517_1_87 | -
rxn00549_c0: D-Fructose-1,6-bisphosphate 1-phosphohydrolase | H2O + D-fructose-1,6-bisphosphate => Phosphate + D-fructose-6-phosphate | cytosol | 3.1.3.11 | JH815522_1_1 | -
rxn00786_c0: D-fructose-1,6-bisphosphate D-glyceraldehyde-3-phosphate-lyase (glycerone-phosphate-forming) | D-fructose-1,6-bisphosphate <=> Glycerone-phosphate + Glyceraldehyde3-phosphate | cytosol | 4.1.2.13 | JH815522_1_25 | -
rxn00747_c0: D-glyceraldehyde-3-phosphate aldose-ketose-isomerase | Glyceraldehyde3-phosphate <=> Glycerone-phosphate | cytosol | 5.3.1.1 | JH815513_1_271 | -
rxn01334_c0: Sedoheptulose 1,7-bisphosphate D-glyceraldehyde-3-phosphate-lyase | Sedoheptulose 1,7-bisphosphate <=> Glycerone-phosphate + D-Erythrose4-phosphate | cytosol | 4.1.2.13 | JH815522_1_25 | -
rxn01870_c0: D-Fructose 1-phosphate D-glyceraldehyde-3-phosphate-lyase | D-fructose-1-phosphate <=> Glycerone-phosphate + D-Glyceraldehyde | cytosol | 4.1.2.13 | JH815522_1_25 | -
rxn15116_c0: beta-D-fructose-1,6-bisphosphate D-glyceraldehyde-3-phosphate-lyase (glycerone-phosphate-forming) | 1,6-di-O-phosphonato-beta-D-fructofuranose <=> Glycerone-phosphate + Glyceraldehyde3-phosphate | cytosol | 4.1.2.13 | JH815522_1_25 | -
rxn00781_c0: D-Glyceraldehyde-3-phosphate:NAD+ oxidoreductase(phosphorylating) | Phosphate + NAD + Glyceraldehyde3-phosphate <=> H+ + NADH + 1,3-Bisphospho-D-glycerate | cytosol | 1.2.1.12 | JH815518_1_97 | -
rxn01100_c0: ATP:3-phospho-D-glycerate 1-phosphotransferase | ATP + 3-Phosphoglycerate <=> ADP + 1,3-Bisphospho-D-glycerate | cytosol | 2.7.2.3 | JH815518_1_98 | -
rxn01106_c0: 2-Phospho-D-glycerate 2,3-phosphomutase | 2-Phospho-D-glycerate <=> 3-Phosphoglycerate | cytosol | 5.4.2.12 | JH815516_1_181 | -
rxn02936_c0: 3-Phospho-D-erythronate hydro-lyase | 3-Phospho-D-erythronate <=> H2O + Phosphoenol-4-deoxy-3-tetrulosonate | cytosol | 4.2.1.11 | JH815517_1_87 | -
rxn15494_c0: beta-D-Fructose 1,6-bisphosphate 1-phosphohydrolase | H2O + 1,6-di-O-phosphonato-beta-D-fructofuranose => Phosphate + 6-O-phosphonato-beta-D-fructofuranose | cytosol | 3.1.3.11 | JH815522_1_1 | -
rxn33589_c0: Fructose-bisphosphatase | H2O + 1,6-di-O-phosphonato-beta-D-fructofuranose => Phosphate + D-fructose-6-phosphate | cytosol | 3.1.3.11 | JH815522_1_1 | -